reduced_model_S11 (LewisLabUCSD/iCHO3K): INTRACELLULAR SOURCE/SINK
Organism: an organism or community that the file does not name
4 reactions.

Boundary reactions, lysosome, both ways: 2',3'-Cyclic AMP.

Boundary reactions, endoplasmic reticulum, both ways: glycophosphatidylinositol (gpi)-anchored protein precursor.

Boundary reactions, Golgi apparatus, both ways: protein-linked serine or threonine residue (o-glycosylation site).

Boundary reactions, nucleus, both ways: dna cytosine.